KBase model GCF_000941055.1: Cysteine and methionine metabolism
Organism: Siansivirga zeaxanthinifaciens CC-SAMT-1
10 reactions and 10 genes.
The model file names no subsystems; reactions are grouped by the subsystem or pathway that their identifiers have in BiGG, VMH, KEGG or MetaCyc, so a group may be only a fragment of its pathway.

1. acetyl-CoA:L-serine O-acetyltransferase (rxn00423_c0), EC 2.3.1.30
   Acetyl-CoA + L-Serine → CoA + O-Acetyl-L-serine  (cytosol)
   Genes: AW14_RS05965

2. O3-acetyl-L-serine:hydrogen-sulfide 2-amino-2-carboxyethyltransferase (rxn00649_c0), EC 2.5.1.47, 2.5.1.65
   H2S + O-Acetyl-L-serine → Acetate + L-Cysteine  (cytosol)
   Genes: AW14_RS05970

3. O-acetyl-L-homoserine:hydrogen sulfide S-(3-amino-3-carboxypropyl)transferase (rxn00952_c0), EC 2.5.1.49, 4.2.99.10
   H2S + O-Acetyl-L-homoserine → Acetate + Homocysteine  (cytosol)
   Genes: AW14_RS05915 and AW14_RS05905 and AW14_RS12400

4. 5-Methyltetrahydrofolate:L-homocysteine S-methyltransferase (rxn00693_c0), EC 2.1.1.13
   Homocysteine + 5-Methyltetrahydrofolate ⇌ L-Methionine + Tetrahydrofolate  (cytosol)
   Genes: AW14_RS05975

5. ATP:L-methionine S-adenosyltransferase (rxn00126_c0), EC 2.5.1.6
   H2O + ATP + L-Methionine → Phosphate + PPi + S-Adenosyl-L-methionine + H+  (cytosol)
   Genes: AW14_RS05790

6. L-methionine:oxidized-thioredoxin S-oxidoreductase (rxn06077_c0), EC 1.8.4.13, 1.8.4.14
   H2O + L-Methionine + trdox ⇌ L-Methionine S-oxide + trdrd  (cytosol)
   Genes: AW14_RS08180 and AW14_RS01800

7. O-acetyl-L-homoserine acetate-lyase (L-homocysteine forming) (rxn06078_c0)
   H2S2O3 + O-Acetyl-L-homoserine + trdrd → Acetate + H+ + Sulfite + Homocysteine + trdox  (cytosol)
   Genes: AW14_RS05915 and AW14_RS05905 and AW14_RS12400

8. S-Adenosyl-L-homocysteine hydrolase (rxn00141_c0), EC 3.3.1.1
   H2O + S-Adenosyl-homocysteine ⇌ Homocysteine + Adenosine  (cytosol)
   Genes: AW14_RS02340

9. Succinyl-CoA:L-homoserine O-succinyltransferase (rxn01304_c0), EC 2.3.1.46
   Succinyl-CoA + L-Homoserine → CoA + O-Succinyl-L-homoserine  (cytosol)

10. O4-succinyl-L-homoserine:hydrogen sulfide S-(3-amino-3-carboxypropyl)transferase (rxn05957_c0), EC 2.5.1.-, 2.5.1.48
   H2S + O-Succinyl-L-homoserine → Succinate + Homocysteine  (cytosol)
   Genes: AW14_RS05915 and AW14_RS05905 and AW14_RS12400

Genes: AW14_RS05965, AW14_RS05970, AW14_RS05915, AW14_RS05905, AW14_RS12400, AW14_RS05790, AW14_RS08180, AW14_RS01800, AW14_RS05975, AW14_RS02340